pair3_60-190GAP (csiro/PLUM): Cysteine Metabolism
Organism: Pseudomonas aeruginosa PAO1
4 reactions and 8 genes.
The model file names no subsystems; reactions are grouped by the subsystem or pathway that their identifiers have in BiGG, VMH, KEGG or MetaCyc, so a group may be only a fragment of its pathway.

reaction | equation | compartment | EC | gene rule | PMID
phosphoadenylyl-sulfate reductase (thioredoxin) | 3'-Phosphoadenylyl sulfate + Reduced thioredoxin → 2 H+ + Adenosine 3',5'-bisphosphate + Sulfite + Oxidized thioredoxin | cytosol | 1.8.4.8 | cysH [PA1756] | -
sulfite reductase (NADPH2) | 3 H2O + Hydrogen sulfide + 3 NADP+ ⇌ 4 H+ + 3 NADPH + Sulfite | cytosol | 1.8.1.2 | cysI [PA1838] or PA2906 or PA4130 | -
serine O-acetyltransferase | Acetyl-CoA + L-Serine ⇌ O-Acetyl-L-serine + CoA | cytosol | 2.3.1.30 | cysE [PA3816] | -
cysteine synthase | O-Acetyl-L-serine + Hydrogen sulfide → Acetate + L-Cysteine | cytosol | 2.5.1.47, 2.5.1.65 | PA2104 or cysK [PA2709] or cysM [PA0932] | -

Genes: PA2104, cysK, cysM, cysH, cysE, cysI, PA2906, PA4130